Metabolic pathways - Drosophila melanogaster (fruit fly) (part 3 of 10)
KEGG pathway dme01100
Organism: Drosophila melanogaster (fruit fly) (Eukaryotes > Animals > Insects > Diptera)
Projected from a reference pathway through KEGG orthologs, so not all of it need apply to this organism.

Ubiquinone biosynthesis, eukaryotes, 4-hydroxybenzoate + polyprenyl-PP => ubiquinone (module M00128, complete in this genome)
(7) 5-Methoxy-2-methyl-3-(all-trans-polyprenyl)benzene-1,4-diol => 2-Polyprenyl-3-methyl-6-methoxy-1,4-benzoquinone. Reaction R13456. No gene is listed for this step.
(8) 2-Polyprenyl-3-methyl-6-methoxy-1,4-benzoquinone <=> 2-Polyprenyl-3-methyl-5-hydroxy-6-methoxy-1,4-benzoquinone. 2-Polyprenyl-3-methyl-6-methoxy-1,4-benzoquinone + NADH + Oxygen <=> 2-Polyprenyl-3-methyl-5-hydroxy-6-methoxy-1,4-benzoquinone + NAD+ + H2O (R13408, EC 1.14.13.253). Catalysed by 3-demethoxyubiquinone 3-hydroxylase (NADH): Coq7 (Dmel_CG14437).
(9) 2-Polyprenyl-3-methyl-5-hydroxy-6-methoxy-1,4-benzoquinone <=> Ubiquinone. 2-Polyprenyl-3-methyl-5-hydroxy-6-methoxy-1,4-benzoquinone + S-Adenosyl-L-methionine <=> Ubiquinone + S-Adenosyl-L-homocysteine (R08781, EC 2.1.1.64). Catalysed by polyprenyldihydroxybenzoate methyltransferase / 3-demethylubiquinol 3-O-methyltransferase: Coq3.

Malonate semialdehyde pathway, propanoyl-CoA => acetyl-CoA (module M00013, complete in this genome)
(1) Propanoyl-CoA <=> Propenoyl-CoA. Electron-transferring flavoprotein + Propanoyl-CoA <=> Reduced electron-transferring flavoprotein + Propenoyl-CoA (R04432, EC 1.3.8.1). Catalysed by butyryl-CoA dehydrogenase: Arc42, CG4860. Alternatively: Propanoyl-CoA + Oxygen <=> Propenoyl-CoA + Hydrogen peroxide (R12356, EC 1.3.3.6). Catalysed by acyl-CoA oxidase: CG17544, CG4586, ACOX1, Acox3, Acox57D-p, Acox57D-d.
(2) Propenoyl-CoA <=> 3-Hydroxypropionyl-CoA. 3-Hydroxypropionyl-CoA <=> Propenoyl-CoA + H2O (R03045, EC 4.2.1.17). Catalysed by enoyl-CoA hydratase: Echs1; enoyl-CoA hydratase / long-chain 3-hydroxyacyl-CoA dehydrogenase: Mtpalpha.
(3) 3-Hydroxypropionyl-CoA <=> 3-Hydroxypropanoate. 3-Hydroxypropanoate + CoA <=> 3-Hydroxypropionyl-CoA + H2O (R03158, EC 3.1.2.4). Catalysed by 3-hydroxyisobutyryl-CoA hydrolase: Hibch (Dmel_CG5044).
(4) 3-Hydroxypropanoate <=> 3-Oxopropanoate. 3-Hydroxypropanoate + NAD+ <=> 3-Oxopropanoate + NADH + H+ (R01608, EC 1.1.1.59). Catalysed by 3-hydroxyisobutyrate/3-hydroxypropionate dehydrogenase: CG15093 (Dmel_CG15093).
(5) 3-Oxopropanoate <=> Acetyl-CoA. 3-Oxopropanoate + CoA + NAD+ <=> Acetyl-CoA + CO2 + NADH + H+ (R00705, EC 1.2.1.18, 1.2.1.27). Catalysed by malonate-semialdehyde dehydrogenase (acetylating) / methylmalonate-semialdehyde dehydrogenase: CG17896 (Dmel_CG17896). Alternatively: 3-Oxopropanoate + CoA + NADP+ <=> Acetyl-CoA + CO2 + NADPH + H+ (R00706, EC 1.2.1.18). Catalysed by malonate-semialdehyde dehydrogenase (acetylating) / methylmalonate-semialdehyde dehydrogenase: CG17896.

C5 isoprenoid biosynthesis, mevalonate pathway (module M00095, complete in this genome)
(1) Acetyl-CoA <=> Acetoacetyl-CoA. Reaction R00238 (Acat1, Acat2, yip2, Mtpbeta), as in step 28 of module M00087.
(2) Acetoacetyl-CoA + Acetyl-CoA <=> (S)-3-Hydroxy-3-methylglutaryl-CoA. (S)-3-Hydroxy-3-methylglutaryl-CoA + CoA <=> Acetyl-CoA + H2O + Acetoacetyl-CoA (R01978, EC 2.3.3.10). Catalysed by hydroxymethylglutaryl-CoA synthase: Hmgs (Dmel_CG4311).
(3) (S)-3-Hydroxy-3-methylglutaryl-CoA <=> (R)-Mevalonate. (R)-Mevalonate + CoA + 2 NADP+ <=> (S)-3-Hydroxy-3-methylglutaryl-CoA + 2 NADPH + 2 H+ (R02082, EC 1.1.1.34). Catalysed by hydroxymethylglutaryl-CoA reductase (NADPH): Hmgcr (Dmel_CG10367).
(4) (R)-Mevalonate <=> (R)-5-Phosphomevalonate. ATP + (R)-Mevalonate <=> ADP + (R)-5-Phosphomevalonate (R02245, EC 2.7.1.36). Catalysed by mevalonate kinase: Mvk (Dmel_CG33671).
(5) (R)-5-Phosphomevalonate <=> (R)-5-Diphosphomevalonate. ATP + (R)-5-Phosphomevalonate <=> ADP + (R)-5-Diphosphomevalonate (R03245, EC 2.7.4.2). Catalysed by phosphomevalonate kinase: Pmvk (Dmel_CG10268).
(6) (R)-5-Diphosphomevalonate <=> Isopentenyl diphosphate. ATP + (R)-5-Diphosphomevalonate <=> ADP + Orthophosphate + Isopentenyl diphosphate + CO2 (R01121, EC 4.1.1.33). Catalysed by diphosphomevalonate decarboxylase: Mvd (Dmel_CG8239).
(7) Isopentenyl diphosphate <=> Dimethylallyl diphosphate (R01123, EC 5.3.3.2). Catalysed by isopentenyl-diphosphate Delta-isomerase: Idi (Dmel_CG5919).

Pyrimidine degradation, uracil => beta-alanine, thymine => 3-aminoisobutanoate (module M00046, complete in this genome)
(1) Uracil <=> 5,6-Dihydrouracil. 5,6-Dihydrouracil + NADP+ <=> Uracil + NADPH + H+ (R00978, EC 1.3.1.2). Catalysed by dihydropyrimidine dehydrogenase (NADP+): su(r) (Dmel_CG2194).
(2) 5,6-Dihydrouracil <=> 3-Ureidopropionate. 5,6-Dihydrouracil + H2O <=> 3-Ureidopropionate (R02269, EC 3.5.2.2). Catalysed by dihydropyrimidinase: CRMP (Dmel_CG1411).
(3) 3-Ureidopropionate <=> beta-Alanine. 3-Ureidopropionate + H2O <=> beta-Alanine + CO2 + Ammonia (R00905, EC 3.5.1.6). Catalysed by beta-ureidopropionase: pyd3 (Dmel_CG3027).
(4) New starting compound: Thymine <=> (R)-5,6-Dihydrothymine. (R)-5,6-Dihydrothymine + NADP+ <=> Thymine + NADPH + H+ (R01415, EC 1.3.1.2). Catalysed by dihydropyrimidine dehydrogenase (NADP+): su(r).
(5) (R)-5,6-Dihydrothymine <=> (R)-3-Ureidoisobutyrate. (R)-5,6-Dihydrothymine + H2O <=> (R)-3-Ureidoisobutyrate (R03055, EC 3.5.2.2). Catalysed by dihydropyrimidinase: CRMP.
(6) (R)-3-Ureidoisobutyrate <=> (R)-3-Amino-2-methylpropanoate. (R)-3-Ureidoisobutyrate + H2O <=> (R)-3-Amino-2-methylpropanoate + CO2 + Ammonia (R04666, EC 3.5.1.6). Catalysed by beta-ureidopropionase: pyd3.

Tetrahydrobiopterin biosynthesis, GTP => BH4 (module M00842, complete in this genome)
(1) GTP <=> Formamidopyrimidine nucleoside triphosphate. GTP + H2O <=> Formamidopyrimidine nucleoside triphosphate (R00428, EC 3.5.4.16). Catalysed by GTP cyclohydrolase IA: Pu (Dmel_CG9441).
(2) Formamidopyrimidine nucleoside triphosphate <=> 2,5-Diaminopyrimidine nucleoside triphosphate. Formamidopyrimidine nucleoside triphosphate + H2O <=> 2,5-Diaminopyrimidine nucleoside triphosphate + Formate (R05046, EC 3.5.4.16). Catalysed by GTP cyclohydrolase IA: Pu.
(3) 2,5-Diaminopyrimidine nucleoside triphosphate <=> 2,5-Diamino-6-(5'-triphosphoryl-3',4'-trihydroxy-2'-oxopentyl)-amino-4-oxopyrimidine (R05048, EC 3.5.4.16). Catalysed by GTP cyclohydrolase IA: Pu.
(4) 2,5-Diamino-6-(5'-triphosphoryl-3',4'-trihydroxy-2'-oxopentyl)-amino-4-oxopyrimidine <=> 7,8-Dihydroneopterin 3'-triphosphate. 7,8-Dihydroneopterin 3'-triphosphate + H2O <=> 2,5-Diamino-6-(5'-triphosphoryl-3',4'-trihydroxy-2'-oxopentyl)-amino-4-oxopyrimidine (R04639, EC 3.5.4.16). Catalysed by GTP cyclohydrolase IA: Pu.
(5) 7,8-Dihydroneopterin 3'-triphosphate <=> 6-Pyruvoyltetrahydropterin. 7,8-Dihydroneopterin 3'-triphosphate <=> 6-Pyruvoyltetrahydropterin + Triphosphate (R04286, EC 4.2.3.12). Catalysed by 6-pyruvoyltetrahydropterin/6-carboxytetrahydropterin synthase: pr (Dmel_CG16784).
(6) 6-Pyruvoyltetrahydropterin <=> Tetrahydrobiopterin. Tetrahydrobiopterin + 2 NADP+ <=> 6-Pyruvoyltetrahydropterin + 2 NADPH + 2 H+ (R08208, EC 1.1.1.153). Catalysed by sepiapterin reductase: CG12116 (Dmel_CG12116), Sptr (Dmel_CG12117).

Pyrimidine deoxyribonucleotide biosynthesis, UDP => dTTP (module M00938, complete in this genome)
(1) UDP <=> dUDP. Reaction R02018 (RnrL, RnrS), as in step 7 of module M00053.
(2) dUDP <=> dUTP. Reaction R02331 (CG15547, awd, Dmel_CG5310, Dmel_CG8362), as in step 8 of module M00053.
(3) dUTP <=> dUMP. dUTP + H2O <=> dUMP + Diphosphate (R02100, EC 3.6.1.23). Catalysed by dUTP diphosphatase: dUTPase (Dmel_CG4584).
(4) dUMP <=> dTMP. dUMP + 5,10-Methylenetetrahydrofolate <=> Dihydrofolate + dTMP (R02101, EC 2.1.1.45). Catalysed by thymidylate synthase: Ts (Dmel_CG3181).
(5) dTMP <=> dTDP. ATP + dTMP <=> ADP + dTDP (R02094, EC 2.7.4.9). Catalysed by dTMP kinase: CG5757 (Dmel_CG5757).
(6) dTDP <=> dTTP. ATP + dTDP <=> ADP + dTTP (R02093, EC 2.7.4.6). Catalysed by nucleoside-diphosphate kinase: CG15547, awd, Dmel_CG5310, Dmel_CG8362.

Guanine ribonucleotide biosynthesis, IMP => GDP,GTP (module M00050, complete in this genome)
(1) IMP <=> Xanthosine 5'-phosphate. IMP + NAD+ + H2O <=> Xanthosine 5'-phosphate + NADH + H+ (R01130, EC 1.1.1.205). Catalysed by IMP dehydrogenase: ras (Dmel_CG1799).
(2) Xanthosine 5'-phosphate <=> GMP. ATP + Xanthosine 5'-phosphate + Ammonia <=> AMP + Diphosphate + GMP (R01230, EC 6.3.5.2). Catalysed by GMP synthase (glutamine-hydrolysing): bur (Dmel_CG9242). Alternatively: ATP + Xanthosine 5'-phosphate + L-Glutamine + H2O <=> AMP + Diphosphate + GMP + L-Glutamate (R01231, EC 6.3.5.2). Catalysed by GMP synthase (glutamine-hydrolysing): bur.
(3) GMP <=> GDP. ATP + GMP <=> ADP + GDP (R00332, EC 2.7.4.8). Catalysed by guanylate kinase: CG11811 (Dmel_CG11811).
(4) GDP <=> GTP. ATP + GDP <=> ADP + GTP (R00330, EC 2.7.4.6). Catalysed by nucleoside-diphosphate kinase: CG15547, awd, Dmel_CG5310, Dmel_CG8362.

Pyrimidine ribonucleotide biosynthesis, UMP => UDP/UTP,CDP/CTP (module M00052, complete in this genome)
(1) UMP <=> UDP. ATP + UMP <=> ADP + UDP (R00158, EC 2.7.4.14). Catalysed by UMP-CMP kinase: Cmpk (Dmel_CG6092).
(2) UDP <=> UTP. ATP + UDP <=> ADP + UTP (R00156, EC 2.7.4.6). Catalysed by nucleoside-diphosphate kinase: CG15547, awd, Dmel_CG5310, Dmel_CG8362.
(3) UTP <=> CTP. ATP + UTP + Ammonia <=> ADP + Orthophosphate + CTP (R00571, EC 6.3.4.2). Catalysed by CTP synthase: Ctps (Dmel_CG45070). Alternatively: ATP + UTP + L-Glutamine + H2O <=> ADP + Orthophosphate + CTP + L-Glutamate (R00573, EC 6.3.4.2). Catalysed by CTP synthase: Ctps.
(4) CTP <=> CDP. ATP + CDP <=> ADP + CTP (R00570, EC 2.7.4.6). Catalysed by nucleoside-diphosphate kinase: CG15547, awd, Dmel_CG5310, Dmel_CG8362.

C1-unit interconversion, eukaryotes (module M00141, complete in this genome)
(1) Tetrahydrofolate <=> 5,10-Methylenetetrahydrofolate. 5,10-Methylenetetrahydrofolate + Glycine + H2O <=> Tetrahydrofolate + L-Serine (R00945, EC 2.1.2.1). Catalysed by glycine hydroxymethyltransferase: Shmt (Dmel_CG3011).
(2) 5,10-Methylenetetrahydrofolate <=> 5,10-Methenyltetrahydrofolate. 5,10-Methylenetetrahydrofolate + NADP+ <=> 5,10-Methenyltetrahydrofolate + NADPH (R01220, EC 1.5.1.5). Catalysed by methylenetetrahydrofolate dehydrogenase (NADP+) / methenyltetrahydrofolate cyclohydrolase / formyltetrahydrofolate synthetase: pug (Dmel_CG4067). Alternatively: 5,10-Methylenetetrahydrofolate + NAD+ <=> 5,10-Methenyltetrahydrofolate + NADH (R01218, EC 1.5.1.15). Catalysed by methylenetetrahydrofolate dehydrogenase(NAD+) / 5,10-methenyltetrahydrofolate cyclohydrolase: Nmdmc (Dmel_CG18466).
(3) 5,10-Methenyltetrahydrofolate <=> 10-Formyltetrahydrofolate. 5,10-Methenyltetrahydrofolate + H2O <=> 10-Formyltetrahydrofolate + H+ (R01655, EC 3.5.4.9). Catalysed by methylenetetrahydrofolate dehydrogenase (NADP+) / methenyltetrahydrofolate cyclohydrolase / formyltetrahydrofolate synthetase: pug; methylenetetrahydrofolate dehydrogenase(NAD+) / 5,10-methenyltetrahydrofolate cyclohydrolase: Nmdmc.
(4) 10-Formyltetrahydrofolate <=> Tetrahydrofolate. Tetrahydrofolate + Formate + ATP <=> ADP + Orthophosphate + 10-Formyltetrahydrofolate (R00943, EC 6.3.4.3). Catalysed by methylenetetrahydrofolate dehydrogenase (NADP+) / methenyltetrahydrofolate cyclohydrolase / formyltetrahydrofolate synthetase: pug.

Tyrosine degradation, tyrosine => homogentisate (module M00044, complete in this genome)
(1) L-Tyrosine <=> 3-(4-Hydroxyphenyl)pyruvate. L-Tyrosine + 2-Oxoglutarate <=> 3-(4-Hydroxyphenyl)pyruvate + L-Glutamate (R00734, EC 2.6.1.1, 2.6.1.5). Catalysed by tyrosine aminotransferase: Tat; aspartate aminotransferase, cytoplasmic: Got1 (Dmel_CG8430); aspartate aminotransferase, mitochondrial: Got2 (Dmel_CG4233).
(2) 3-(4-Hydroxyphenyl)pyruvate <=> Homogentisate. 3-(4-Hydroxyphenyl)pyruvate + Oxygen <=> Homogentisate + CO2 (R02521, EC 1.13.11.27). Catalysed by 4-hydroxyphenylpyruvate dioxygenase: Hpd (Dmel_CG11796).
(3) Homogentisate <=> 4-Maleylacetoacetate. Homogentisate + Oxygen <=> 4-Maleylacetoacetate (R02519, EC 1.13.11.5). Catalysed by homogentisate 1,2-dioxygenase: hgo (Dmel_CG4779).
(4) 4-Maleylacetoacetate <=> 4-Fumarylacetoacetate (R03181, EC 5.2.1.2). Catalysed by maleylacetoacetate isomerase: GstZ1 (Dmel_CG9362), GstZ2 (Dmel_CG9363).
(5) 4-Fumarylacetoacetate <=> Acetoacetate + Fumarate. Acetoacetate + Fumarate <=> 4-Fumarylacetoacetate + H2O (R01364, EC 3.7.1.2). Catalysed by fumarylacetoacetase: Faa (Dmel_CG14993).

Coenzyme A biosynthesis, pantothenate => CoA (module M00120, complete in this genome)
(1) Pantothenate <=> D-4'-Phosphopantothenate. ATP + Pantothenate <=> ADP + D-4'-Phosphopantothenate (R03018, EC 2.7.1.33). Catalysed by type II pantothenate kinase: fbl (Dmel_CG5725), CG5828 (Dmel_CG5828).
(2) D-4'-Phosphopantothenate <=> (R)-4'-Phosphopantothenoyl-L-cysteine. ATP + D-4'-Phosphopantothenate + L-Cysteine <=> AMP + Diphosphate + (R)-4'-Phosphopantothenoyl-L-cysteine (R04230, EC 6.3.2.51). Catalysed by phosphopantothenate---cysteine ligase (ATP): Ppcs (Dmel_CG5629).
(3) (R)-4'-Phosphopantothenoyl-L-cysteine <=> Pantetheine 4'-phosphate. (R)-4'-Phosphopantothenoyl-L-cysteine <=> Pantetheine 4'-phosphate + CO2 (R03269, EC 4.1.1.36). Catalysed by phosphopantothenoylcysteine decarboxylase: Ppcdc (Dmel_CG30290).
(4) Pantetheine 4'-phosphate <=> Dephospho-CoA. ATP + Pantetheine 4'-phosphate <=> Diphosphate + Dephospho-CoA (R03035, EC 2.7.7.3). Catalysed by phosphopantetheine adenylyltransferase / dephospho-CoA kinase: Ppat-Dpck (Dmel_CG10575).
(5) Dephospho-CoA <=> CoA. ATP + Dephospho-CoA <=> ADP + CoA (R00130, EC 2.7.1.24). Catalysed by phosphopantetheine adenylyltransferase / dephospho-CoA kinase: Ppat-Dpck.

Sphingosine biosynthesis (module M00099, complete in this genome)
(1) Palmitoyl-CoA <=> 3-Dehydrosphinganine. Palmitoyl-CoA + L-Serine <=> 3-Dehydrosphinganine + CoA + CO2 (R01281, EC 2.3.1.50). Catalysed by serine palmitoyltransferase: Spt-I (Dmel_CG4016), lace (Dmel_CG4162).
(2) 3-Dehydrosphinganine <=> Sphinganine. Sphinganine + NADP+ <=> 3-Dehydrosphinganine + NADPH + H+ (R02978, EC 1.1.1.102). Catalysed by 3-dehydrosphinganine reductase: Kdsr (Dmel_CG10425).
(3) Sphinganine <=> Dihydroceramide. Acyl-CoA + Sphinganine <=> CoA + Dihydroceramide (R06517, EC 2.3.1.291). Catalysed by sphingoid base N-palmitoyltransferase: schlank (Dmel_CG3576).
(4) Dihydroceramide <=> N-Acylsphingosine. Dihydroceramide + 2 Ferrocytochrome b5 + Oxygen + 2 H+ <=> N-Acylsphingosine + 2 Ferricytochrome b5 + 2 H2O (R06519, EC 1.14.19.17). Catalysed by sphingolipid 4-desaturase/C4-monooxygenase: ifc (Dmel_CG9078).
(5) N-Acylsphingosine <=> Sphingosine. N-Acylsphingosine + H2O <=> Fatty acid + Sphingosine (R01494, EC 3.5.1.23). Catalysed by alkaline ceramidase: bwa (Dmel_CG13969); neutral ceramidase: CDase (Dmel_CG1471).

N-glycan precursor trimming (module M00073, complete in this genome)
(1) (Glc)3 (GlcNAc)2 (Man)9 (Asn)1 <=> (Glc)2 (GlcNAc)2 (Man)9 (Asn)1. H2O + G00009 <=> beta-D-Glucose + G00171 (R05979, EC 3.2.1.106). Catalysed by mannosyl-oligosaccharide glucosidase: GCS1 (Dmel_CG1597).
(2) (Glc)2 (GlcNAc)2 (Man)9 (Asn)1 <=> (Glc)1 (GlcNAc)2 (Man)9 (Asn)1. H2O + G00171 <=> D-Glucose + G00010 (R05980, EC 3.2.1.207). Catalysed by mannosyl-oligosaccharide alpha-1,3-glucosidase: GCS2alpha (Dmel_CG14476).
(3) (Glc)1 (GlcNAc)2 (Man)9 (Asn)1 <=> (GlcNAc)2 (Man)9 (Asn)1. H2O + G00010 <=> D-Glucose + G00011 (R05981, EC 3.2.1.207). Catalysed by mannosyl-oligosaccharide alpha-1,3-glucosidase: GCS2alpha.
(4) (GlcNAc)2 (Man)9 (Asn)1 <=> (GlcNAc)2 (Man)8 (Asn)1. H2O + G00011 <=> D-Mannose + G10694 (R06722, EC 3.2.1.209). Catalysed by endoplasmic reticulum Man9GlcNAc2 1,2-alpha-mannosidase: alpha-Man-Ib (Dmel_CG11874).
(5) (GlcNAc)2 (Man)8 (Asn)1 <=> (GlcNAc)2 (Man)5 (Asn)1. G10694 + 3 H2O <=> G00012 + 3 D-Mannose (R12479, EC 3.2.1.113). Catalysed by mannosyl-oligosaccharide alpha-1,2-mannosidase: alpha-Man-Ic (Dmel_CG31202), alpha-Man-Ia (Dmel_CG42275).

Molybdenum cofactor biosynthesis, GTP => molybdenum cofactor (module M00880, complete in this genome)
(1) GTP <=> (8S)-3',8-Cyclo-7,8-dihydroguanosine 5'-triphosphate. GTP + S-Adenosyl-L-methionine + Reduced acceptor <=> (8S)-3',8-Cyclo-7,8-dihydroguanosine 5'-triphosphate + 5'-Deoxyadenosine + L-Methionine + Acceptor (R09394, EC 4.1.99.22). Catalysed by GTP 3',8-cyclase / cyclic pyranopterin monophosphate synthase: Mocs1 (Dmel_CG33048).
(2) (8S)-3',8-Cyclo-7,8-dihydroguanosine 5'-triphosphate <=> Precursor Z. (8S)-3',8-Cyclo-7,8-dihydroguanosine 5'-triphosphate + H2O <=> Precursor Z + Diphosphate (R11372, EC 4.6.1.17). Catalysed by GTP 3',8-cyclase / cyclic pyranopterin monophosphate synthase: Mocs1.
(3) Precursor Z <=> Molybdopterin. Precursor Z + 2 Thiocarboxy-[sulfur-carrier protein] <=> Molybdopterin + 2 Sulfur-carrier protein (R09395, EC 2.8.1.12). Catalysed by molybdopterin synthase catalytic subunit: Mocs2B (Dmel_CG10238).
(4) Molybdopterin <=> Adenylated molybdopterin. ATP + Molybdopterin <=> Diphosphate + Adenylated molybdopterin (R09726, EC 2.7.7.75). Catalysed by gephyrin: cin (Dmel_CG2945).
(5) Adenylated molybdopterin <=> Molybdoenzyme molybdenum cofactor. Adenylated molybdopterin + Molybdate <=> Molybdoenzyme molybdenum cofactor + AMP + H2O (R09735, EC 2.10.1.1). Catalysed by gephyrin: cin.

Guanine ribonucleotide degradation, GMP => Urate (module M00959, complete in this genome)
(1) GMP <=> Guanosine. GMP + H2O <=> Guanosine + Orthophosphate (R01227, EC 3.1.3.5). Catalysed by 5'-nucleotidase: CG11883, Nt5b; 5'-nucleotidase: CG30103, NT5E-2, veil.
(2) Guanosine <=> Guanine. Guanosine + Orthophosphate <=> Guanine + alpha-D-Ribose 1-phosphate (R02147, EC 2.4.2.1). Catalysed by purine-nucleoside phosphorylase: CG16758, CG18128.
(3) Guanine <=> Xanthine. Guanine + H2O <=> Xanthine + Ammonia (R01676, EC 3.5.4.3). Catalysed by guanine deaminase: DhpD (Dmel_CG18143).
(4) Xanthine <=> Urate. Reaction R02103 (AOX4, AOX2, AOX1, AOX3, ry), as in step 7 of module M00958. Alternatively: Reaction R02107 (AOX4, AOX2, AOX1, AOX3, ry), as in step 7 of module M00958.

Adenine ribonucleotide biosynthesis, IMP => ADP,ATP (module M00049, complete in this genome)
(1) IMP <=> N6-(1,2-Dicarboxyethyl)-AMP. GTP + IMP + L-Aspartate <=> GDP + Orthophosphate + N6-(1,2-Dicarboxyethyl)-AMP (R01135, EC 6.3.4.4). Catalysed by adenylosuccinate synthase: Adss (Dmel_CG17273).
(2) N6-(1,2-Dicarboxyethyl)-AMP <=> AMP. N6-(1,2-Dicarboxyethyl)-AMP <=> Fumarate + AMP (R01083, EC 4.3.2.2). Catalysed by adenylosuccinate lyase: Adsl.
(3) AMP => ADP. ATP + AMP <=> 2 ADP (R00127, EC 2.7.4.3). Catalysed by adenylate kinase: Ak1 (Dmel_CG17146), Ak2 (Dmel_CG3140); adenylate kinase: Ak6 (Dmel_CG8816). Alternatively: Nucleoside triphosphate + AMP <=> NDP + ADP (R00333, EC 2.7.4.10). Catalysed by nucleoside-triphosphate--adenylate kinase: Ak3 (Dmel_CG6612).
(4) ADP <=> ATP. ATP + NDP <=> ADP + Nucleoside triphosphate (R00331, EC 2.7.4.6). Catalysed by nucleoside-diphosphate kinase: CG15547, awd, Dmel_CG5310, Dmel_CG8362.

Inositol phosphate metabolism, PI=> PIP2 => Ins(1,4,5)P3 => Ins(1,3,4,5)P4 (module M00130, complete in this genome)
(1) 1-Phosphatidyl-D-myo-inositol <=> 1-Phosphatidyl-1D-myo-inositol 4-phosphate. ATP + 1-Phosphatidyl-D-myo-inositol <=> ADP + 1-Phosphatidyl-1D-myo-inositol 4-phosphate (R03361, EC 2.7.1.67). Catalysed by phosphatidylinositol 4-kinase A: Pi4KIIIalpha (Dmel_CG10260); phosphatidylinositol 4-kinase type 2: Pi4KIIalpha (Dmel_CG2929); phosphatidylinositol 4-kinase B: fwd (Dmel_CG7004).
(2) 1-Phosphatidyl-1D-myo-inositol 4-phosphate <=> 1-Phosphatidyl-D-myo-inositol 4,5-bisphosphate. ATP + 1-Phosphatidyl-1D-myo-inositol 4-phosphate <=> ADP + 1-Phosphatidyl-D-myo-inositol 4,5-bisphosphate (R03469, EC 2.7.1.68). Catalysed by 1-phosphatidylinositol-4-phosphate 5-kinase: PIP4K (Dmel_CG17471), PIP5K59B (Dmel_CG3682), sktl (Dmel_CG9985).
(3) 1-Phosphatidyl-D-myo-inositol 4,5-bisphosphate <=> D-myo-Inositol 1,4,5-trisphosphate. 1-Phosphatidyl-D-myo-inositol 4,5-bisphosphate + H2O <=> D-myo-Inositol 1,4,5-trisphosphate + 1,2-Diacyl-sn-glycerol (R03435, EC 3.1.4.11). Catalysed by phosphatidylinositol phospholipase C, gamma-1: sl (Dmel_CG4200); phosphatidylinositol phospholipase C, beta: norpA (Dmel_CG3620), Plc21C (Dmel_CG4574).
(4) D-myo-Inositol 1,4,5-trisphosphate <=> 1D-myo-Inositol 1,3,4,5-tetrakisphosphate. ATP + D-myo-Inositol 1,4,5-trisphosphate <=> ADP + 1D-myo-Inositol 1,3,4,5-tetrakisphosphate (R03433, EC 2.7.1.127). Catalysed by 1D-myo-inositol-triphosphate 3-kinase: IP3K1 (Dmel_CG4026), IP3K2 (Dmel_CG45017).

Inositol phosphate metabolism, Ins(1,3,4,5)P4 => Ins(1,3,4)P3 => myo-inositol (module M00131, complete in this genome)
(1) 1D-myo-Inositol 1,3,4,5-tetrakisphosphate <=> 1D-myo-Inositol 1,3,4-trisphosphate. 1D-myo-Inositol 1,3,4,5-tetrakisphosphate + H2O <=> 1D-myo-Inositol 1,3,4-trisphosphate + Orthophosphate (R03430, EC 3.1.3.56). Catalysed by inositol polyphosphate 5-phosphatase INPP5A: 5PtaseI (Dmel_CG42283); inositol polyphosphate 5-phosphatase INPP5J/K: CG9784 (Dmel_CG9784).
(2) 1D-myo-Inositol 1,3,4-trisphosphate <=> D-myo-Inositol 3,4-bisphosphate. 1D-myo-Inositol 1,3,4-trisphosphate + H2O <=> D-myo-Inositol 3,4-bisphosphate + Orthophosphate (R03427, EC 3.1.3.57). Catalysed by inositol polyphosphate 1-phosphatase: Ipp (Dmel_CG3028).
(3) D-myo-Inositol 3,4-bisphosphate <=> 1D-myo-Inositol 3-phosphate. D-myo-Inositol 3,4-bisphosphate + H2O <=> 1D-myo-Inositol 3-phosphate + Orthophosphate (R04372, EC 3.1.3.66). Catalysed by inositol polyphosphate-4-phosphatase: CG42271 (Dmel_CG42271).
(4) 1D-myo-Inositol 3-phosphate <=> myo-Inositol. 1D-myo-Inositol 3-phosphate + H2O <=> myo-Inositol + Orthophosphate (R01187, EC 3.1.3.25). Catalysed by myo-inositol-1(or 4)-monophosphatase: CG17026 (Dmel_CG17026), CG17027 (Dmel_CG17027), CG17028 (Dmel_CG17028), CG17029 (Dmel_CG17029), CG9389 (Dmel_CG9389), CG9391 (Dmel_CG9391).

Glycosaminoglycan biosynthesis, linkage tetrasaccharide (module M00057, complete in this genome)
(1) [Protein]-L-serine <=> (Xyl)1 (Ser)1. UDP-D-xylose + [Protein]-L-serine <=> UDP + G00154 (R05925, EC 2.4.2.26). Catalysed by protein xylosyltransferase: oxt (Dmel_CG32300).
(2) (Xyl)1 (Ser)1 <=> (Gal)1 (Xyl)1 (Ser)1. UDP-D-galactose + G00154 <=> UDP + G00155 (R05926, EC 2.4.1.133). Catalysed by xylosylprotein 4-beta-galactosyltransferase: beta4GalT7 (Dmel_CG11780).
(3) (Gal)1 (Xyl)1 (Ser)1 <=> (Gal)2 (Xyl)1 (Ser)1. UDP-D-galactose + G00155 <=> UDP + G00156 (R05927, EC 2.4.1.134). Catalysed by galactosylxylosylprotein 3-beta-galactosyltransferase: beta3GalTII (Dmel_CG8734).
(4) (Gal)2 (Xyl)1 (Ser)1 <=> (Gal)2 (GlcA)1 (Xyl)1 (Ser)1. UDP-D-glucuronate + G00156 <=> UDP + G00157 (R05928, EC 2.4.1.135). Catalysed by galactosylgalactosylxylosylprotein 3-beta-glucuronosyltransferase 3: GlcAT-I (Dmel_CG32775).

Glycine cleavage system (module M00621, complete in this genome)
(1) Glycine + Lipoylprotein <=> [Protein]-S8-aminomethyldihydrolipoyllysine + CO2 (R03425, EC 1.4.4.2). Catalysed by glycine cleavage system P protein (glycine dehydrogenase): CG3999 (Dmel_CG3999).
(2) [Protein]-S8-aminomethyldihydrolipoyllysine + Tetrahydrofolate <=> Dihydrolipoylprotein + 5,10-Methylenetetrahydrofolate + Ammonia (R04125, EC 2.1.2.10). Catalysed by glycine cleavage system T protein (aminomethyltransferase): CG6415 (Dmel_CG6415).
(3) Dihydrolipoylprotein <=> Lipoylprotein. Dihydrolipoylprotein + NAD+ <=> Lipoylprotein + NADH + H+ (R03815, EC 1.8.1.4). Catalysed by dihydrolipoyl dehydrogenase: CG7430.
(4) From the substrate of step 2: Glycine + Tetrahydrofolate <=> Ammonia + 5,10-Methylenetetrahydrofolate. Glycine + Tetrahydrofolate + NAD+ <=> 5,10-Methylenetetrahydrofolate + Ammonia + CO2 + NADH + H+ (R01221, EC 1.4.1.27). Catalysed by glycine cleavage system P protein (glycine dehydrogenase): CG3999; dihydrolipoyl dehydrogenase: CG7430; glycine cleavage system T protein (aminomethyltransferase): CG6415; glycine cleavage system H protein: ppl (Dmel_CG7758).

Fatty acid biosynthesis, initiation (module M00082, complete in this genome)
(1) Acetyl-CoA <=> Malonyl-CoA. ATP + Acetyl-CoA + HCO3- <=> ADP + Orthophosphate + Malonyl-CoA (R00742, EC 6.4.1.2). Catalysed by acetyl-CoA carboxylase / biotin carboxylase 1: ACC (Dmel_CG11198).
(2) Malonyl-CoA <=> Malonyl-[acyl-carrier protein]. Malonyl-CoA + Acyl-carrier protein <=> CoA + Malonyl-[acyl-carrier protein] (R01626, EC 2.3.1.39, 2.3.1.85). Catalysed by [acyl-carrier-protein] S-malonyltransferase: beg (Dmel_CG7842); fatty acid synthase, animal type: FASN3, FASN1, FASN2.
(3) From the substrate of step 1: Acetyl-CoA <=> Acetyl-[acyl-carrier protein]. Acetyl-CoA + Acyl-carrier protein <=> CoA + Acetyl-[acyl-carrier protein] (R01624, EC 2.3.1.85). Catalysed by fatty acid synthase, animal type: FASN3, FASN1, FASN2.
(4) Acetyl-[acyl-carrier protein] + Malonyl-[acyl-carrier protein] <=> Acetoacetyl-[acp]. Reaction R04355 (FASN3, FASN1, FASN2, CG12170), as in step 1 of module M00083.

Triacylglycerol biosynthesis (module M00089, complete in this genome)
(1) sn-Glycerol 3-phosphate <=> 1-Acyl-sn-glycerol 3-phosphate. sn-Glycerol 3-phosphate + Acyl-CoA <=> 1-Acyl-sn-glycerol 3-phosphate + CoA (R00851, EC 2.3.1.15). Catalysed by glycerol-3-phosphate O-acyltransferase 1/2: mino (Dmel_CG5508); glycerol-3-phosphate O-acyltransferase 3/4: CG15450 (Dmel_CG15450), Gpat4 (Dmel_CG3209).
(2) 1-Acyl-sn-glycerol 3-phosphate <=> Phosphatidate. Phosphatidate + CoA <=> 1-Acyl-sn-glycerol 3-phosphate + Acyl-CoA (R02241, EC 2.3.1.51). Catalysed by lysophosphatidate acyltransferase: Agpat1 (Dmel_CG3812); lysophosphatidic acid acyltransferase / lysophosphatidylinositol acyltransferase: Agpat3 (Dmel_CG4729), Agpat4 (Dmel_CG4753).
(3) Phosphatidate <=> 1,2-Diacyl-sn-glycerol. Phosphatidate + H2O <=> 1,2-Diacyl-sn-glycerol + Orthophosphate (R02239, EC 3.1.3.4). Catalysed by phospholipid phosphatase: CG11425 (Dmel_CG11425), CG11426 (Dmel_CG11426), CG11437 (Dmel_CG11437), CG11438 (Dmel_CG11438), laza (Dmel_CG11440), wun (Dmel_CG8804), wun2 (Dmel_CG8805); phosphatidate phosphatase LPIN: Lpin (Dmel_CG8709).
(4) 1,2-Diacyl-sn-glycerol <=> Triacylglycerol. Triacylglycerol + CoA <=> 1,2-Diacyl-sn-glycerol + Acyl-CoA (R02251, EC 2.3.1.20). Catalysed by diacylglycerol O-acyltransferase 1: mdy (Dmel_CG31991).

UDP-GlcNAc biosynthesis, eukaryotes, Fru-6P => UDP-GlcNAc (module M00892, complete in this genome)
(1) D-Fructose 6-phosphate <=> D-Glucosamine 6-phosphate. L-Glutamine + D-Fructose 6-phosphate <=> L-Glutamate + D-Glucosamine 6-phosphate (R00768, EC 2.6.1.16). Catalysed by glutamine---fructose-6-phosphate transaminase (isomerizing): Gfat1 (Dmel_CG12449), Gfat2 (Dmel_CG1345).
(2) D-Glucosamine 6-phosphate <=> N-Acetyl-D-glucosamine 6-phosphate. Acetyl-CoA + D-Glucosamine 6-phosphate <=> CoA + N-Acetyl-D-glucosamine 6-phosphate (R02058, EC 2.3.1.4). Catalysed by glucosamine-phosphate N-acetyltransferase: Gnpnat (Dmel_CG1969).
(3) N-Acetyl-D-glucosamine 6-phosphate <=> N-Acetyl-alpha-D-glucosamine 1-phosphate (R08193, EC 5.4.2.3). Catalysed by phosphoacetylglucosamine mutase: nst (Dmel_CG10627).
(4) N-Acetyl-alpha-D-glucosamine 1-phosphate <=> UDP-N-acetyl-alpha-D-glucosamine. UTP + N-Acetyl-alpha-D-glucosamine 1-phosphate <=> Diphosphate + UDP-N-acetyl-alpha-D-glucosamine (R00416, EC 2.7.7.23). Catalysed by UDP-N-acetylglucosamine/UDP-N-acetylgalactosamine diphosphorylase: mmy (Dmel_CG9535).

Proline metabolism (module M00972, complete in this genome)
(1) L-Ornithine <=> L-Glutamate 5-semialdehyde. L-Ornithine + 2-Oxoglutarate <=> L-Glutamate 5-semialdehyde + L-Glutamate (R00667, EC 2.6.1.13). Catalysed by ornithine--oxo-acid transaminase: Oat (Dmel_CG8782).
(2) L-Glutamate 5-semialdehyde <=> (S)-1-Pyrroline-5-carboxylate. L-Glutamate 5-semialdehyde <=> (S)-1-Pyrroline-5-carboxylate + H2O (R03314). Non-enzymatic.
(3) (S)-1-Pyrroline-5-carboxylate <=> L-Proline. L-Proline + NAD+ <=> (S)-1-Pyrroline-5-carboxylate + NADH + H+ (R01248, EC 1.5.1.2). Catalysed by pyrroline-5-carboxylate reductase: P5cr-2 (Dmel_CG5840), P5cr (Dmel_CG6009). Alternatively: L-Proline + NADP+ <=> (S)-1-Pyrroline-5-carboxylate + NADPH + H+ (R01251, EC 1.5.1.2). Catalysed by pyrroline-5-carboxylate reductase: P5cr-2, P5cr.
(4) L-Proline <=> (S)-1-Pyrroline-5-carboxylate. L-Proline + Quinone <=> (S)-1-Pyrroline-5-carboxylate + Hydroquinone (R01253, EC 1.5.5.2). Catalysed by proline dehydrogenase: slgA (Dmel_CG1417).

GPI-anchor remodeling (module M00983, complete in this genome)
(1) C22970 <=> C22971. C22970 + H2O <=> C22971 + Hexadecanoic acid (R13398, EC 3.-.-.-). Catalysed by GPI inositol-deacylase: PGAP1 (Dmel_CG3160).
(2) C22971 <=> C22963. C22971 + H2O <=> C22963 + Ethanolamine phosphate (R13399, EC 3.1.-.-). Catalysed by ethanolamine phosphate phosphodiesterase: PGAP5 (Dmel_CG8455).
(3) C22963 <=> C22964. C22963 + H2O <=> C22964 + Unsaturated fatty acid (R13394, EC 3.1.1.-). Catalysed by post-GPI attachment to proteins factor 3: PGAP3 (Dmel_CG3271).
(4) C22964 <=> C22965. C22964 + Stearoyl-CoA <=> C22965 + CoA (R13396, EC 2.3.1.-). Catalysed by post-GPI attachment to proteins factor 2: CG15880 (Dmel_CG15880), PGAP2 (Dmel_CG3876), CG7990 (Dmel_CG7990).

Serine biosynthesis, glycerate-3P => serine (module M00020, complete in this genome)
(1) 3-Phospho-D-glycerate <=> 3-Phosphonooxypyruvate. 3-Phospho-D-glycerate + NAD+ <=> 3-Phosphonooxypyruvate + NADH + H+ (R01513, EC 1.1.1.95). Catalysed by D-3-phosphoglycerate dehydrogenase / 2-oxoglutarate reductase: CG6287 (Dmel_CG6287).
(2) 3-Phosphonooxypyruvate <=> O-Phospho-L-serine. O-Phospho-L-serine + 2-Oxoglutarate <=> 3-Phosphonooxypyruvate + L-Glutamate (R04173, EC 2.6.1.52). Catalysed by phosphoserine aminotransferase: CG11899 (Dmel_CG11899).
(3) O-Phospho-L-serine <=> L-Serine. O-Phospho-L-serine + H2O <=> L-Serine + Orthophosphate (R00582, EC 3.1.3.3). Catalysed by phosphoserine phosphatase: aay (Dmel_CG3705).

GABA (gamma-Aminobutyrate) shunt (module M00027, complete in this genome)
(1) L-Glutamate <=> 4-Aminobutanoate. L-Glutamate <=> 4-Aminobutanoate + CO2 (R00261, EC 4.1.1.15). Catalysed by glutamate decarboxylase: Gad1 (Dmel_CG14994).
(2) 4-Aminobutanoate <=> Succinate semialdehyde. 4-Aminobutanoate + 2-Oxoglutarate <=> Succinate semialdehyde + L-Glutamate (R01648, EC 2.6.1.19). Catalysed by 4-aminobutyrate aminotransferase / (S)-3-amino-2-methylpropionate transaminase: Gabat (Dmel_CG7433).
(3) Succinate semialdehyde <=> Succinate. Succinate semialdehyde + NAD+ + H2O <=> Succinate + NADH + H+ (R00713, EC 1.2.1.24). Catalysed by succinate-semialdehyde dehydrogenase: Ssadh (Dmel_CG4685).
